ATP-driven transport in an organism or community that the file does not name
Subsystem of YH_bin_16_pep (JianfengLiu1/Biohydrogen_GEMs_iMeta), a genome-scale metabolic model of an organism or community that the file does not name. It holds 9 reactions and 6 genes.
The model file names no subsystems; reactions are grouped by the subsystem or pathway that their identifiers have in BiGG, VMH, KEGG or MetaCyc, so a group may be only a fragment of its pathway.

1. L-arginine transport via ABC system (ARGabc), EC 3.6.3.21
   L-Arginine [extracellular space] + ATP [cytosol] + H2O [cytosol] → ADP [cytosol] + L-Arginine [cytosol] + H+ [cytosol] + Phosphate [cytosol]
   Genes: YH_bin_16_GM001619

2. L-asparagine transport via ABC system (ASNabc)
   L-Asparagine [extracellular space] + ATP [cytosol] + H2O [cytosol] → ADP [cytosol] + L-Asparagine [cytosol] + H+ [cytosol] + Phosphate [cytosol]
   Genes: YH_bin_16_GM001619

3. Glycine transport via ABC system (GLYabc)
   ATP [cytosol] + Glycine [extracellular space] + H2O [cytosol] → ADP [cytosol] + Glycine [cytosol] + H+ [cytosol] + Phosphate [cytosol]
   Genes: YH_bin_16_GM001619

4. L-lysine transport via ABC system (LYSabc), EC 3.6.3.21
   ATP [cytosol] + H2O [cytosol] + L-Lysine [extracellular space] → ADP [cytosol] + H+ [cytosol] + L-Lysine [cytosol] + Phosphate [cytosol]
   Genes: YH_bin_16_GM001619

5. PHEabc
   ATP [cytosol] + H2O [cytosol] + L-Phenylalanine [extracellular space] → ADP [cytosol] + H+ [cytosol] + L-Phenylalanine [cytosol] + Phosphate [cytosol]
   Genes: YH_bin_16_GM001619

6. L-serine transport via ABC system (SERabc)
   ATP [cytosol] + H2O [cytosol] + L-Serine [extracellular space] → ADP [cytosol] + H+ [cytosol] + Phosphate [cytosol] + L-Serine [cytosol]
   Genes: YH_bin_16_GM001619

7. L-threonine transport via ABC system (THRabc)
   ATP [cytosol] + H2O [cytosol] + L-Threonine [extracellular space] → ADP [cytosol] + H+ [cytosol] + Phosphate [cytosol] + L-Threonine [cytosol]
   Genes: YH_bin_16_GM001619 or (YH_bin_16_GM001581 and YH_bin_16_GM001582 and YH_bin_16_GM001583 and YH_bin_16_GM001584 and YH_bin_16_GM001585)

8. TRPabc
   ATP [cytosol] + H2O [cytosol] + L-Tryptophan [extracellular space] → ADP [cytosol] + H+ [cytosol] + Phosphate [cytosol] + L-Tryptophan [cytosol]
   Genes: YH_bin_16_GM001619

9. TYRabc
   ATP [cytosol] + H2O [cytosol] + L-Tyrosine [extracellular space] → ADP [cytosol] + H+ [cytosol] + Phosphate [cytosol] + L-Tyrosine [cytosol]
   Genes: YH_bin_16_GM001619